One subsystem of Path2Models BMID000000140901, a genome-scale metabolic model of Nitrosococcus oceani (strain ATCC 19707 / NCIMB 11848): 3 reactions and 3 genes.
The model assigns no subsystems; reactions are grouped by the KEGG pathway of their KEGG reaction, so a group may be only a fragment of its pathway. Arrows are two-way because the pipeline did not curate directions.

1. 4-cresol:acceptor oxidoreductase (methyl-hydroxylating), EC 1.17.99.1
   4 reduced ferredoxin + 4-hydroxybenzaldehyde <-> 4 oxidized ferredoxin + H2O + 4-methylphenol  (intracellular)
   Genes: Noc_2406

2. Toluene,NADPH:oxogen oxidoreductase (3-hydroxylating), EC 1.14.13.-
   H2O + 3-phenylphenol + NADP(+) <-> H(+) + dioxygen + NADPH + toluene  (intracellular)
   Genes: Noc_0142

3. 4-hydroxybenzaldehyde:NAD+ oxidoreductase, EC 1.17.1.4, 1.2.1.28, 1.2.1.64, 1.2.1.67
   H2O + 4-hydroxybenzaldehyde + NAD(+) <-> 2 H(+) + NADH(2-) + 4-hydroxybenzoate  (intracellular)
   Genes: MetaCyc_GCI3_2652_MONOMER

Genes: Noc_2406, Noc_0142, MetaCyc_GCI3_2652_MONOMER

Subsystem: Toluene degradation